A KEGG organism pathway
Organism: Lysobacter antibioticus 76 (Prokaryotes > Bacteria > other Gammaproteobacteria > Lysobacter)
Projected from a reference pathway through KEGG orthologs, so not all of it need apply to this organism.

Genes
- LA76x_0750: D-ala-D-ala dipeptidase family protein [K08641; EC 3.4.13.22]
- ddl (LA76x_1176): D-alanine--D-alanine ligase [K01921; EC 6.3.2.4]
- alr (LA76x_2580): alanine racemase [K01775; EC 5.1.1.1]
- LA76x_1170: UDP-N-acetylmuramoylalanyl-D-glutamyl-2,6-diaminopimelate--D-alanyl-D-alanine ligase [K01929; EC 6.3.2.10]
- mraY (LA76x_1171): phospho-N-acetylmuramoyl-pentapeptide-transferase [K01000; EC 2.7.8.13]
- murG (LA76x_1173): undecaprenyldiphospho-muramoylpentapeptide beta-N-acetylglucosaminyltransferase [K02563; EC 2.4.1.227]
- LA76x_3608: D-alanyl-D-alanine carboxypeptidase family protein [K07260; EC 3.4.17.14]

Name of this pathway: Vancomycin resistance - Lysobacter antibioticus 76
KEGG pathway lab01502
Class: Human Diseases > Drug resistance: antimicrobial

Vancomycin (VCM) is a glycopeptide antibiotic agent that inhibits the synthesis of peptidolgycan in the production of bacterial cell walls. It is active in most Gram-positive bacteria and acts by binding to the D-Ala-D-Ala C-terminus of pentapeptide, thus blocking the addition of subunits to the peptidoglycan backbone. The resistance to VCM was first described among enterococci in the late 1980s in Europe. Subsequently, vancomycin-resistant enteococci (VRE) have been observed in many countries. The genes encoding resistance are carried on plasmids that can tranfer themselves from cell to cell and on tranponsons that can jump from plamids to the chromosome. Up to now, at least six resistance operon types are characterized, namely VanA, VanB, VanC, VanD, VanE and VanG. The VanA and VanB operons are detected on plasmids or in the chromosome, whereas the rest are found in the chromosome. In addition, Streptomyces, which is non-pathogenic, non-glycopeptide-producing actinomycete, also shows high-level resistance to VCM. In Streptomyces, novel genes (vanK and vanJ) are characterized with no counterparts found in the resistance clusters of pathogenic bacteria. The expression of vancomycin resistance pathway is induced by the VanS-VanR two component system, and D-Ala-D-Lac or D-Ala-D-Ser dipsipeptides are formed in place of D-Ala-D-Ala dipeptide. Thus, VCM cannot bind to pentadepsipeptide[D-Lac] or pentadepsipeptide[D-Ser]. The D-Ala-D-Lac variation shows high levels of resistance to VCM, especially in VanA type, wheras the D-Ala-D-Ser variation shows low levels of resistance. The modified pepidoglycan can interact with cross-linking enzymes (PBPs), thus cell wall is successfully formed.

Related pathways
- Peptidoglycan biosynthesis
